Galactose metabolism in Enterobacter cloacae UCI 24
Subsystem of 1400147.3 (emmamglass/ProbioticsAndWomensHealth), a genome-scale metabolic model of Enterobacter cloacae UCI 24. It holds 29 reactions and 43 genes.
The model file names no subsystems; reactions are grouped by the subsystem or pathway that their identifiers have in BiGG, VMH, KEGG or MetaCyc, so a group may be only a fragment of its pathway.
Gene identifiers with a prefix, such as schr:DWB92_03165, appear to be sequence matches in KEGG and can belong to other species.

reaction | equation | compartment | EC | gene rule | PMID
Protein-N(pai)-phosphohistidine:sugar N(pai)-phosphotransferase | beta-Lactose + Protein N-pros-phosphohistidine <=> Lactose-6-phosphate + Protein histidine | cytosol | 2.7.1.69 | schr:DWB92_03165 or eat:EAT1b_1052 or csb:CLSA_c41100 or erm:EYR00_14535 or lra:LRHK_640 or leq:BCB68_02665 or ssb:SSUBM407_0517 or sub:SUB0799 | -
Protein-N(pai)-phosphohistidine:N-Acetyl-D-galactosamine N(pai)-phosphotransferase | N-Acetyl-beta-D-galactosamine + Protein N-pros-phosphohistidine <=> N-Acetyl-D-galactosamine 6-phosphate + Protein histidine | cytosol | 2.7.1.69 | ecln:ECNIH4_03235 or pvc:G3341_01525 or ecln:ECNIH4_03220 or ecln:ECNIH4_03230 or ecln:ECNIH4_03225 | -
N-Acetyl-D-galactosamine 6-phosphate amidohydrolase | N-Acetyl-D-galactosamine 6-phosphate + H2O <=> D-Galactosamine 6-phosphate + Acetate | cytosol | 3.5.1.25 | ecln:ECNIH4_03215 | -
Protein-N(Pai)-Phosphohistidine:D-Galactosamine N(Pai)-Phosphotransferase | D-Chondrosamine + Protein N-pros-phosphohistidine <=> D-Galactosamine 6-phosphate + Protein histidine | cytosol | 2.7.1.69 | pvc:G3341_01525 or ecln:ECNIH4_03220 | -
Lactose galactohydrolase | H2O + beta-Lactose <=> beta D-Galactose + ALPHA-D-GLUCOSE | cytosol | 3.2.1.108 | ecln:ECNIH4_17445 or ecls:LI67_016900 or grc:GI584_08315 or kpnk:BN49_2708 | -
Sucrose Alpha-Glucohydrolase | H2O + Sucrose <=> D-Fructose + ALPHA-D-GLUCOSE | cytosol | 3.2.1.10, 3.2.1.20, 3.2.1.26 | eno:ECENHK_04955 or ecln:ECNIH4_07805 or kpj:N559_3834 or ecln:ECNIH4_15545 or saca:FFV09_16835 or ane:AN27039_2097 or ecln:ECNIH4_11480 or sna:Snas_3307 | -
Stachyose Fructohydrolase | H2O + Stachyose <=> D-Fructose + Manninotriose | cytosol | 3.2.1.26 | ecln:ECNIH4_07805 or kpj:N559_3834 or ecln:ECNIH4_11480 | -
Raffinose Fructohydrolase | H2O + Melitose <=> D-Fructose + Melibiose | cytosol | 3.2.1.26 | ecln:ECNIH4_07805 or kpj:N559_3834 or ecln:ECNIH4_11480 | -
Melibiose Galactohydrolase | Melibiose + H2O <=> alpha-D-Galactose + ALPHA-D-GLUCOSE | cytosol | 3.2.1.22 | ppsc:EHS13_22105 or ecln:ECNIH4_22385 | -
R06070 | Melitose + H2O <=> Sucrose + alpha-D-Galactose | cytosol | 3.2.1.-, 3.2.1.22 | ppsc:EHS13_22105 or ecln:ECNIH4_22385 | -
R03634 | Stachyose + H2O <=> Melitose + alpha-D-Galactose | cytosol | 3.2.1.22 | ppsc:EHS13_22105 or ecln:ECNIH4_22385 | -
Manninotriose Galactohydrolase | Manninotriose + H2O <=> Galactose + Melibiose | cytosol | 3.2.1.22 | ppsc:EHS13_22105 or ecln:ECNIH4_22385 | -
ATP:D-galactose 1-phosphotransferase | ATP + Galactose <=> D-Galactose 1-phosphate + ADP + H+ | cytosol | 2.7.1.6 | ecln:ECNIH4_15915 | -
UDPglucose:alpha-D-galactose-1-phosphate uridylyltransferase | UDP-glucose + D-Galactose 1-phosphate <=> UDP-galactose + Glucose-1-phosphate | cytosol | 2.7.7.12 | ecln:ECNIH4_15910 | -
4-epimerase | UDP-glucose <=> UDP-galactose | cytosol | 5.1.3.2 | palg:HFP57_15710 or fil:BN1229_v1_1398 or ecln:ECNIH4_15905 | -
UDP-D-galactopyranose furanomutase | UDP-galactose <=> UDP-D-galacto-1,4-furanose | cytosol | 5.4.99.9 | pus:CKA81_05810 | -
Galactosylglycerol Galactohydrolase | Galactosylglycerol + H2O <=> Glycerol + Galactose | cytosol | 3.2.1.22 | ppsc:EHS13_22105 or ecln:ECNIH4_22385 | -
Melibiitol Galactohydrolase | Melibiitol + H2O <=> Galactose + Sorbitol | cytosol | 3.2.1.22 | ppsc:EHS13_22105 or ecln:ECNIH4_22385 | -
Epimelibiose Galactohydrolase | Epimelibiose + H2O <=> D-Mannose + Galactose | cytosol | 3.2.1.22 | ppsc:EHS13_22105 or ecln:ECNIH4_22385 | -
3-O-Alpha-D-Galactosyl-1D-Myo-Inositol Galactohydrolase | Galactinol + H2O <=> Galactose + L-Inositol | cytosol | 3.2.1.22 | ppsc:EHS13_22105 or ecln:ECNIH4_22385 | -
D-Galactose 6-phosphate ketol-isomerase | 6-Phospho-D-galactose <=> D-Tagatose 6-phosphate | cytosol | 5.3.1.26 | cup:BKK80_13430 | -
CTP:D-Tagatose 6-phosphate 1-phosphotransferase | CTP + D-Tagatose 6-phosphate <=> H+ + CDP + D-Tagatose 1,6-biphosphate | cytosol | 2.7.1.11 | ecln:ECNIH4_13525 or ecln:ECNIH4_22305 | -
D-Tagatose 1,6-Bisphosphate D-Glyceraldehyde-3-Phosphate-Lyase (Glycerone-Phosphate-Forming) | D-Tagatose 1,6-biphosphate <=> Glycerone-phosphate + Glyceraldehyde3-phosphate | cytosol | 4.1.2.40 | ecln:ECNIH4_03240 or gog:C1280_13630 or ecln:ECNIH4_03205 | -
2-Dehydro-3-Deoxy-D-Galactonate-6-Phosphate D-Glyceraldehyde-3-Phosphate-Lyase (Pyruvate-Forming) | 2-Dehydro-3-deoxy-D-galactonate 6-phosphate <=> Pyruvate + Glyceraldehyde3-phosphate | cytosol | 4.1.2.21, 4.1.2.55 | ecln:ECNIH4_00280 | -
ITP:D-Tagatose 6-phosphate 1-phosphotransferase | ITP + D-Tagatose 6-phosphate <=> H+ + IDP + D-Tagatose 1,6-biphosphate | cytosol | 2.7.1.11 | ecln:ECNIH4_13525 or ecln:ECNIH4_22305 | -
UTP:D-Tagatose 6-phosphate 1-phosphotransferase | UTP + D-Tagatose 6-phosphate <=> UDP + H+ + D-Tagatose 1,6-biphosphate | cytosol | 2.7.1.11 | ecln:ECNIH4_13525 or ecln:ECNIH4_22305 | -
ATP:D-tagatose-6-phosphate 1-phosphotransferase | ATP + D-Tagatose 6-phosphate <=> ADP + H+ + D-Tagatose 1,6-biphosphate | cytosol | 2.7.1.11, 2.7.1.144, 2.7.1.56 | ecln:ECNIH4_13525 or ecln:ECNIH4_22305 | -
D-Galactonate hydro-lyase | D-Galactonate => 2-Dehydro-3-deoxy-D-galactonate + H2O | cytosol | 4.2.1.6 | ecln:ECNIH4_00285 | -
ATP:2-dehydro-3-deoxy-galactonokinase | 2-Dehydro-3-deoxy-D-galactonate + ATP <=> ADP + H+ + 2-Dehydro-3-deoxy-D-galactonate 6-phosphate | cytosol | 2.7.1.178, 2.7.1.58 | eno:ECENHK_00280 | -

Genes: eno:ECENHK_04955, ecln:ECNIH4_07805, kpj:N559_3834, ecln:ECNIH4_15545, saca:FFV09_16835, ane:AN27039_2097, ecln:ECNIH4_11480, sna:Snas_3307, ecln:ECNIH4_03240, gog:C1280_13630, ecln:ECNIH4_03205, schr:DWB92_03165, eat:EAT1b_1052, csb:CLSA_c41100, erm:EYR00_14535, lra:LRHK_640, leq:BCB68_02665, ssb:SSUBM407_0517, sub:SUB0799, ecln:ECNIH4_17445, ecls:LI67_016900, grc:GI584_08315, kpnk:BN49_2708, ecln:ECNIH4_03235, pvc:G3341_01525, ecln:ECNIH4_03220, ecln:ECNIH4_03230, ecln:ECNIH4_03225, ecln:ECNIH4_00280, ecln:ECNIH4_15915, ppsc:EHS13_22105, ecln:ECNIH4_22385, cup:BKK80_13430, palg:HFP57_15710, fil:BN1229_v1_1398, ecln:ECNIH4_15905, ecln:ECNIH4_13525, ecln:ECNIH4_22305, pus:CKA81_05810, eno:ECENHK_00280, ecln:ECNIH4_03215, ecln:ECNIH4_00285, ecln:ECNIH4_15910